GCF_964241105.1 (pascalaldo/bigg_models_data): Butanoate metabolism
Organism: an organism or community that the file does not name
12 reactions and 9 genes.
The model file names no subsystems; reactions are grouped by the subsystem or pathway that their identifiers have in BiGG, VMH, KEGG or MetaCyc, so a group may be only a fragment of its pathway.

1. AAAN
   Acetaldehyde + Acetyl-CoA + H+ + NADH ⇌ S-acetoin + CoA + NAD+  (cytosol)

2. Alcohol dehydrogenase (butanol) NADP depnedent, EC 1.1.1.-, 1.1.1.1, 1.1.1.188, 1.1.1.2, 1.1.1.21
   Butanol + NADP+ → Butanal + H+ + NADPH  (cytosol)
   Genes: CLOINNGCF_964241105_07820

3. R R  butanediol dehydrogenase, EC 1.1.1.4
   R R 2 3 Butanediol + NAD+ ⇌ R Acetoin + H+ + NADH  (cytosol)
   Genes: CLOINNGCF_964241105_17505 or CLOINNGCF_964241105_17690

4. Acetoin dehydrogenase, EC 1.1.1.303
   R Acetoin + NAD+ → Diacetyl + H+ + NADH  (cytosol)
   Genes: CLOINNGCF_964241105_03945

5. ACTD_1
   Diacetyl + NADH + H+ → R Acetoin + NAD+  (cytosol)
   Genes: CLOINNGCF_964241105_07745

6. Acetoin dehydrogenase
   R Acetoin + NADP+ → Diacetyl + H+ + NADPH  (cytosol)
   Genes: CLOINNGCF_964241105_03945

7. SAOR
   Diacetyl + NADH + H+ → S-acetoin + NAD+  (cytosol)
   Genes: CLOINNGCF_964241105_07745

8. Butyrate kinase, EC 2.7.2.7
   ATP + Butyrate (n-C4:0) ⇌ ADP + Butanoyl phosphate  (cytosol)

9. Phosphate butyryltransferase, EC 2.3.1.19
   Butanoyl-CoA + Phosphate ⇌ Butanoyl phosphate + CoA  (cytosol)
   Genes: CLOINNGCF_964241105_02515

10. 3-Hydroxybutanoyl-CoA:NADP+ oxidoreductase, EC 1.1.1.157, 1.1.1.35
   Acetoacetyl-CoA + H+ + NADPH ⇌ (S)-3-Hydroxybutanoyl-CoA + NADP+  (cytosol)
   Genes: CLOINNGCF_964241105_13590

11. HCO3 equilibration reaction, EC 4.2.1.1
   CO2 + H2O ⇌ H+ + Bicarbonate  (cytosol)
   Genes: CLOINNGCF_964241105_11465 (can also be spontaneous)

12. T2ECR
   Crotonoyl-CoA + H+ + NADPH → Butanoyl-CoA + NADP+  (cytosol)
   Genes: CLOINNGCF_964241105_13575